One subsystem of AGORA2 Acinetobacter baumannii Naval 18, a genome-scale metabolic model of Acinetobacter baumannii Naval 18, version 2.01: 17 reactions and 25 genes.

- ATP + 5-Phospho-alpha-D-ribose 1-diphosphate → Diphosphate + 1-(5-Phosphoribosyl)-ATP in the cytosol. ATP phosphoribosyltransferase (EC 2.4.2.17), encoded by 903897.3.3208_1.peg or 903897.3.3796_2.peg. MetaNetX MNXR68424.
- Water + 1-(5-Phosphoribosyl)-ATP → proton + Diphosphate + 1-(5-Phosphoribosyl)-AMP in the cytosol. phosphoribosyl-ATP pyrophosphatase (EC 3.6.1.31), encoded by 903897.3.646_5_4.peg. MetaNetX MNXR4426.
- Water + 1-(5-Phosphoribosyl)-AMP → 1-(5-Phosphoribosyl)-5-[(5-phosphoribosylamino)methylideneamino]imidazole-4-carboxamide in the cytosol. phosphoribosyl-AMP cyclohydrolase (EC 3.5.4.19), encoded by 903897.3.154_5.peg or 903897.3.646_5_4.peg. MetaNetX MNXR4424.
- 1-(5-Phosphoribosyl)-5-[(5-phosphoribosylamino)methylideneamino]imidazole-4-carboxamide ⇌ 5-[(5-phospho-1-deoxyribulos-1-ylamino)methylideneamino]-1-(5-phosphoribosyl)imidazole-4-carboxamide in the cytosol. 1-(5-phosphoribosyl)-5-[(5-phosphoribosylamino)methylideneamino)imidazole-4-carboxamide isomerase (EC 5.3.1.16), encoded by 903897.3.1133_6.peg. MetaNetX MNXR4439.
- L-glutamine + 5-[(5-phospho-1-deoxyribulos-1-ylamino)methylideneamino]-1-(5-phosphoribosyl)imidazole-4-carboxamide → 5-Amino-1-(5-Phospho-D-ribosyl)imidazole-4-carboxamide + D-erythro-1-(Imidazol-4-yl)glycerol 3-phosphate + L-glutamate + proton in the cytosol. Imidazole-glycerol-3-phosphate synthase (EC 2.4.2.-), encoded by 903897.3.1136_7.peg. MetaNetX MNXR31741.
- D-erythro-1-(Imidazol-4-yl)glycerol 3-phosphate → Water + 3-(Imidazol-4-yl)-2-oxopropyl phosphate in the cytosol. imidazoleglycerol-phosphate dehydratase (EC 4.2.1.19), encoded by 903897.3.1137_8.peg. MetaNetX MNXR3090.
- 2-Oxoglutarate + L-Histidinol phosphate ⇌ L-glutamate + 3-(Imidazol-4-yl)-2-oxopropyl phosphate in the cytosol. Histidinol-phosphate aminotransferase (EC 2.6.1.9), encoded by 903897.3.3210_9.peg. MetaNetX MNXR31722.
- Water + L-Histidinol phosphate → L-Histidinol + hydrogenphosphate in the cytosol. histidinol-phosphatase (EC 3.1.3.15), no gene assigned. MetaNetX MNXR2969.
- Water + L-Histidinol + 2 Nicotinamide adenine dinucleotide → 3 proton + L-histidine + 2 Nicotinamide adenine dinucleotide - reduced in the cytosol. histidinol dehydrogenase (EC 1.1.1.23), encoded by 903897.3.3209_15.peg. MetaNetX MNXR2968.
- L-histidine → Ammonium + Urocanate in the cytosol. Histidase (EC 4.3.1.3), encoded by Acinetobacter_baumannii_Naval_18__.RAST.CDS.3092. MetaNetX MNXR83116.
- Water + Urocanate → 4-Imidazolone-5-propanoate in the cytosol. Urocanase (EC 4.2.1.49), encoded by Acinetobacter_baumannii_Naval_18__.RAST.CDS.3093. KEGG R02914; MetaNetX MNXR105150.
- 4-Imidazolone-5-propanoate + Water → N-Formimidoyl-L-glutamate + proton in the cytosol. Imidazolonepropionase (EC 3.5.2.7), encoded by Acinetobacter_baumannii_Naval_18__.RAST.CDS.3090. Rhea 23663; KEGG R02288; MetaNetX MNXR100896.
- N-Formimidoyl-L-glutamate + Water + proton → Formamide + L-glutamate in the cytosol. formimidoylglutamase (EC 3.5.3.8), encoded by Acinetobacter_baumannii_Naval_18__.RAST.CDS.3089. MetaNetX MNXR33152.
- L-Histidinol + Nicotinamide adenine dinucleotide ⇌ proton + L-Histidinal + Nicotinamide adenine dinucleotide - reduced in the cytosol. L-histidinol:NAD+ oxidoreductase, encoded by Acinetobacter_baumannii_Naval_18__.RAST.CDS.3884. MetaNetX MNXR58251.
- Water + L-Histidinal + Nicotinamide adenine dinucleotide → 2 proton + L-histidine + Nicotinamide adenine dinucleotide - reduced in the cytosol. L-histidinal:NAD+ oxidoreductase, encoded by Acinetobacter_baumannii_Naval_18__.RAST.CDS.3884. MetaNetX MNXR59227.
- Water + imidazole-4-acetaldehyde + Nicotinamide adenine dinucleotide → 2 proton + imidazol-4-ylacetate + Nicotinamide adenine dinucleotide - reduced in the cytosol. Imidazole Acetaldeyde Dehydrogenase (EC 1.2.1.3), encoded by Acinetobacter_baumannii_Naval_18__.RAST.CDS.420 or Acinetobacter_baumannii_Naval_18__.RAST.CDS.4164 or Acinetobacter_baumannii_Naval_18__.RAST.CDS.2880 or Acinetobacter_baumannii_Naval_18__.RAST.CDS.652 or Acinetobacter_baumannii_Naval_18__.RAST.CDS.3669 or Acinetobacter_baumannii_Naval_18__.RAST.CDS.624 or Acinetobacter_baumannii_Naval_18__.RAST.CDS.1997 or Acinetobacter_baumannii_Naval_18__.RAST.CDS.2389. Rhea 31062; KEGG R04065; MetaNetX MNXR95745.
- Water + Indole-3-acetamide → indole-3-acetate + Ammonium in the cytosol. iad[c] amidohydrolase (EC 3.5.1.4), encoded by Acinetobacter_baumannii_Naval_18__.RAST.CDS.2244 or Acinetobacter_baumannii_Naval_18__.RAST.CDS.529 or Acinetobacter_baumannii_Naval_18__.RAST.CDS.2767. MetaNetX MNXR81679.

Genes: 903897.3.3208_1.peg, 903897.3.3796_2.peg, Acinetobacter_baumannii_Naval_18__.RAST.CDS.3089, Acinetobacter_baumannii_Naval_18__.RAST.CDS.3092, 903897.3.3209_15.peg, Acinetobacter_baumannii_Naval_18__.RAST.CDS.3884, 903897.3.3210_9.peg, 903897.3.1136_7.peg, 903897.3.1137_8.peg, Acinetobacter_baumannii_Naval_18__.RAST.CDS.420, Acinetobacter_baumannii_Naval_18__.RAST.CDS.4164, Acinetobacter_baumannii_Naval_18__.RAST.CDS.2880, Acinetobacter_baumannii_Naval_18__.RAST.CDS.652, Acinetobacter_baumannii_Naval_18__.RAST.CDS.3669, Acinetobacter_baumannii_Naval_18__.RAST.CDS.624, Acinetobacter_baumannii_Naval_18__.RAST.CDS.1997, Acinetobacter_baumannii_Naval_18__.RAST.CDS.2389, Acinetobacter_baumannii_Naval_18__.RAST.CDS.2244, Acinetobacter_baumannii_Naval_18__.RAST.CDS.529, Acinetobacter_baumannii_Naval_18__.RAST.CDS.2767, Acinetobacter_baumannii_Naval_18__.RAST.CDS.3090, 903897.3.154_5.peg, 903897.3.646_5_4.peg, 903897.3.1133_6.peg, Acinetobacter_baumannii_Naval_18__.RAST.CDS.3093

Subsystem: Histidine metabolism